One subsystem of ModelinRefCondition_dscl (SystemsBioinformatics/cbmpy), a genome-scale metabolic model of an organism or community that the file does not name: 35 reactions.
The model file names no subsystems; reactions are grouped by the subsystem or pathway that their identifiers have in BiGG, VMH, KEGG or MetaCyc, so a group may be only a fragment of its pathway.

1. ETOHtpp
   Ethanol [periplasm] <=> Ethanol [cytosol]

2. D-fructose transport in via proton symport (periplasm)
   H+ [periplasm] + D-Fructose [periplasm] => H+ [cytosol] + D-Fructose [cytosol]

3. sucrose ABC transporter (periplasm)
   ATP [cytosol] + H2O [cytosol] + Sucrose [periplasm] => ADP [cytosol] + H+ [cytosol] + Phosphate [cytosol] + Sucrose [cytosol]

4. pyruvate transport via diffusion (periplasm to cytosol)
   H+ [periplasm] + Pyruvate [periplasm] <=> H+ [cytosol] + Pyruvate [cytosol]

5. spermidine transport in via proton symport
   H+ [periplasm] + Spermidine [periplasm] => H+ [cytosol] + Spermidine [cytosol]

6. alpha-ketoglutarate transport via diffusion (periplasm to cytosol)
   H+ [periplasm] + 2-Oxoglutarate [periplasm] <=> H+ [cytosol] + 2-Oxoglutarate [cytosol]

7. Cobalt (Co+2) ABC transporter (periplasm)
   ATP [cytosol] + H2O [cytosol] + Co2+ [periplasm] => ADP [cytosol] + H+ [cytosol] + Phosphate [cytosol] + Co2+ [cytosol]

8. ARGDH
   H2O [cytosol] + L-Arginine [cytosol] + FAD [cytosol] => Ammonium [cytosol] + 5-Guanidino-2-oxopentanoate [cytosol] + FADH2 [extracellular space]

9. Photon transport ext
   Photon [extracellular space] <=> Photon [periplasm]

10. Photon transport pp
   Photon [periplasm] <=> Photon [cytosol]

11. Copper (Cu+2) ABC transporter (periplasm)
   ATP [cytosol] + H2O [cytosol] + Cu2+ [periplasm] => ADP [cytosol] + H+ [cytosol] + Phosphate [cytosol] + Cu2+ [cytosol]

12. Copper (Cu+2) ABC transporter (periplasm), EC 3.6.3, 3.6.3.4
   ATP [cytosol] + H2O [cytosol] + Cu2+ [cytosol] => ADP [cytosol] + H+ [cytosol] + Phosphate [cytosol] + Cu2+ [thylakoid lumen]

13. Active co2 transporter facilitator (tilacoide)
   3 H+ [cytosol] + H2O [cytosol] + NADPH [cytosol] + Plastoquinone [thylakoid lumen] + CO2 [periplasm] => NADP+ [cytosol] + Bicarbonate [cytosol] + 3 H+ [thylakoid lumen] + Plastoquinol [thylakoid lumen]

14. succinate transport via diffusion (periplasm to cytosol)
   H+ [periplasm] + Succinate [periplasm] <=> H+ [cytosol] + Succinate [cytosol]

15. SUCD2pp
   Plastoquinone [periplasm] + FADH2 [extracellular space] => Plastoquinol [periplasm] + FAD [cytosol]

16. glycine transport via ABC system
   ATP [cytosol] + H2O [cytosol] + Glycine [periplasm] => ADP [cytosol] + H+ [cytosol] + Phosphate [cytosol] + Glycine [cytosol]

17. Glucosylglycerol transport via diffusion (extracellular to periplasm)
   2-(beta-D-Glucosyl)-sn-glycerol [extracellular space] <=> 2-(beta-D-Glucosyl)-sn-glycerol [periplasm]

18. Glucosylglycerol ABC transporter (periplasm)
   ATP [cytosol] + H2O [cytosol] + 2-(beta-D-Glucosyl)-sn-glycerol [periplasm] => ADP [cytosol] + H+ [cytosol] + Phosphate [cytosol] + 2-(beta-D-Glucosyl)-sn-glycerol [cytosol]

19. pyruvate transport via diffusion (periplasm to cytosol)
   H+ [periplasm] + Citrate [periplasm] <=> H+ [cytosol] + Citrate [cytosol]

20. SUCD2u
   Plastoquinone [thylakoid lumen] + FADH2 [extracellular space] => Plastoquinol [thylakoid lumen] + FAD [cytosol]

21. Ni (Ni+2) transport via diffusion (extracellular to periplasm)
   nickel [extracellular space] <=> nickel [periplasm]

22. Nickle (Ni+2) ABC transporter (periplasm)
   ATP [cytosol] + H2O [cytosol] + nickel [periplasm] => ADP [cytosol] + H+ [cytosol] + Phosphate [cytosol] + nickel [cytosol]

23. L-serine transport via ABC system (periplasm)
   ATP [cytosol] + H2O [cytosol] + L-Serine [periplasm] => ADP [cytosol] + H+ [cytosol] + Phosphate [cytosol] + L-Serine [cytosol]

24. NDH2_pp
   H+ [cytosol] + NADH [cytosol] + Plastoquinone [periplasm] => NAD+ [cytosol] + Plastoquinol [periplasm]

25. Malate transport via diffusion (periplasm to cytosol)
   H+ [periplasm] + L-Malate [periplasm] <=> H+ [cytosol] + L-Malate [cytosol]

26. Potasium transport via diffusion (extracellular to periplasm)
   potassium [extracellular space] <=> potassium [periplasm]

27. Potasium ireversible transport (periplasm)
   H+ [periplasm] + potassium [periplasm] => H+ [cytosol] + potassium [cytosol]

28. TRAP system glutamate simport (periplasm)
   H+ [periplasm] + L-Glutamate [periplasm] => H+ [cytosol] + L-Glutamate [cytosol]

29. fumarate transport via diffusion (periplasm to cytosol)
   H+ [periplasm] + Fumarate [periplasm] <=> H+ [cytosol] + Fumarate [cytosol]

30. Active co2 transporter facilitator (periplasm)
   3 H+ [cytosol] + H2O [cytosol] + NADPH [cytosol] + Plastoquinone [periplasm] + CO2 [periplasm] => NADP+ [cytosol] + Bicarbonate [cytosol] + 3 H+ [periplasm] + Plastoquinol [periplasm]

31. O2 transport (diffusion), pp
   O2 [periplasm] <=> O2 [cytosol]

32. BiomassPept
   Peptidoglycan subunit of Synechocystis sp. PCC8603 [periplasm] + 0.83 ATP [cytosol] + 0.83 H2O [cytosol] => 0.83 ADP [cytosol] + 0.83 Phosphate [cytosol] + 0.83 H+ [cytosol] + Biomass Peptidoglycan [periplasm]

33. 23DBtex
   butane-2,3-diol [extracellular space] <=> butane-2,3-diol [periplasm]

34. 23DBtpp
   butane-2,3-diol [periplasm] <=> butane-2,3-diol [cytosol]

35. iron (III) transport via ABC system, EC 3.6.3.30
   ATP [cytosol] + H2O [cytosol] + Fe3+ [periplasm] => ADP [cytosol] + H+ [cytosol] + Phosphate [cytosol] + Fe3+ [cytosol]

Subsystem: Transport